AGORA2 Streptococcus mutans TCI 399: Pyruvate metabolism
Organism: Streptococcus mutans TCI 399
17 reactions and 29 genes.

- Acetate + ATP <-> Acetyl phosphate + ADP in the cytosol. acetate kinase (EC 2.7.2.1), encoded by K3W_RS0105890 or K3W_RS0108905 or WP_019322079.1 or I6L88_RS00060 [WP_002263443.1].
- Acetyl-CoA + phosphate <-> Acetyl phosphate + CoA in the cytosol. phosphotransacetylase (EC 2.3.1.8), encoded by pta [WP_002267685.1] or K3W_RS0104705.
- (R)-Acetoin + NAD+ -> Diacetyl + H+ + NADH in the cytosol. acetoin dehydrogenase (EC 1.1.1.5), encoded by K3W_RS0105995.
- (R)-Acetoin <-> (S)-Acetoin in the cytosol. (R)-Acetoin racemase, encoded by K3W_RS0101535 or WP_002270334.1.
- D-Glyceraldehyde + H+ + NADH <-> Glycerol + NAD+ in the cytosol. alcohol dehydrogenase (glycerol) (EC 1.1.1.1), encoded by K3W_RS0100690 or K3W_RS0108420.
- L-lactate -> Acetaldehyde + Formate in the cytosol. S lactate acetaldehyde lyase formate forming, encoded by K3W_RS0105075.
- Acetaldehyde + CoA + NAD+ <-> Acetyl-CoA + H+ + NADH in the cytosol. acetaldehyde dehydrogenase (acetylating) (EC 1.2.1.10), encoded by K3W_RS0100690.
- Acetyl-CoA + Carboxybiotin-carboxyl-carrier protein -> Holocarboxylase (biotin covalent bound to Lys residue of apoC) + Malonyl-CoA in the cytosol. Acetyl-CoA:carbon-dioxide ligase (ADP-forming) (EC 6.4.1.2), encoded by K3W_RS0107825 and K3W_RS0107830.
- 2 Ferricytochrome c + L-lactate -> 2 Ferrocytochrome C + 2 H+ + Pyruvate in the cytosol. L-Lactate dehydrogenase, irreversible, encoded by I6L88_RS03870 [WP_002262228.1] or K3W_RS0105035.
- 2-Oxobutanoate + H+ + Pyruvate -> (S)-2-Aceto-2-hydroxybutanoate + CO2 in the cytosol. 2-aceto-2-hydroxybutanoate synthase (EC 2.2.1.6), encoded by I6L88_RS07820 [WP_002262762.1] or WP_002263092.1.
- CoA + Pyruvate -> Acetyl-CoA + Formate in the cytosol. pyruvate formate lyase (EC 2.3.1.54), encoded by (K3W_RS0101765 or K3W_RS0102180) or (K3W_RS0107635 or K3W_RS0102170).
- L-lactate + Ubiquinone-8 -> Pyruvate + Ubiquinol-8 in the cytosol. L-Lactate dehydrogenase (ubiquinone) (EC 1.1.2.3), encoded by I6L88_RS03870 [WP_002262228.1] or K3W_RS0105035.
- L-lactate + Menaquinone 8 -> Menaquinol 8 + Pyruvate in the cytosol. L-Lactate dehydrogenase (menaquinone) (EC 1.1.2.3), encoded by K3W_RS0105035 or I6L88_RS03870 [WP_002262228.1].
- H+ + Oxaloacetate + phosphate <-> CO2 + H2O + Phosphoenolpyruvate in the cytosol. phosphoenolpyruvate carboxylase, reversible (EC 4.1.1.31), encoded by WP_002263316.1 or K3W_RS0103200.
- Acetate + Diphosphate -> Acetyl phosphate + phosphate in the cytosol. Pyrophosphate:acetate phosphotransferase, encoded by K3W_RS0101140 or WP_019322023.1.
- H2O + (R)-S-lactoylglutathionate(1-) -> Reduced glutathione + H+ + D-lactate in the cytosol. Hydroxyacylglutathione Hydrolase (EC 3.1.2.6), encoded by K3W_RS0106000.
- Reduced glutathione + methylglyoxal -> (R)-S-lactoylglutathionate(1-) in the cytosol. Lactoylglutathione Lyase (EC 4.4.1.5), encoded by K3W_RS0107210 or WP_002264964.1.